One subsystem of Model Exported from COBRA Toolbox (emilpaulitz/PCM), a genome-scale metabolic model of an organism or community that the file does not name: 7 reactions and 107 genes (part 16 of 19).

(continued) ATTaz_0_2G29660 and ATTaz_0_3G30370 and ATTaz_0_3G46400 and ATTaz_0_4G28460 and AtCg00070 and AtCg00080 and AtCg00220 and AtCg00300 and AtCg00550 and AtCg00560 and AtCg00570 and AtCg00580 and AtCg00690 and AtCg00700) or (ATTaz_0_CG10310 and ATTaz_0_CG10360 and ATTaz_0_CG10560 and ATTaz_0_CG10570 and ATTaz_0_CG11200 and ATTaz_0_1G15460 and ATTaz_0_1G42060 and ATTaz_0_1G59500 and ATTaz_0_1G70150 and ATTaz_0_2G13910 and ATTaz_0_2G29660 and ATTaz_0_3G30370 and ATTaz_0_3G46400 and ATTaz_0_4G28460 and AtCg00070 and AtCg00080 and AtCg00220 and AtCg00300 and AtCg00550 and AtCg00560 and AtCg00570 and AtCg00580 and AtCg00690 and AtCg00700) or (ATTaz_0_CG10250 and ATTaz_0_CG10360 and ATTaz_0_CG10560 and ATTaz_0_CG10570 and ATTaz_0_CG11200 and ATTaz_0_1G15460 and ATTaz_0_1G42060 and ATTaz_0_1G59500 and ATTaz_0_1G70150 and ATTaz_0_2G13910 and ATTaz_0_2G29660 and ATTaz_0_3G30370 and ATTaz_0_3G46400 and ATTaz_0_4G28460 and AtCg00070 and AtCg00080 and AtCg00220 and AtCg00300 and AtCg00550 and AtCg00560 and AtCg00570 and AtCg00580 and AtCg00690 and AtCg00700) or (ATTaz_0_CG10190 and ATTaz_0_CG10310 and ATTaz_0_CG10360 and ATTaz_0_CG10990 and ATTaz_0_CG11080 and ATTaz_0_1G15460 and ATTaz_0_1G42060 and ATTaz_0_1G59500 and ATTaz_0_1G70150 and ATTaz_0_2G13910 and ATTaz_0_2G29660 and ATTaz_0_3G30370 and ATTaz_0_3G46400 and ATTaz_0_4G28460 and AtCg00070 and AtCg00080 and AtCg00220 and AtCg00300 and AtCg00550 and AtCg00560 and AtCg00570 and AtCg00580 and AtCg00690 and AtCg00700) or (ATTaz_0_CG10190 and ATTaz_0_CG10250 and ATTaz_0_CG10360 and ATTaz_0_CG10990 and ATTaz_0_CG11080 and ATTaz_0_1G15460 and ATTaz_0_1G42060 and ATTaz_0_1G59500 and ATTaz_0_1G70150 and ATTaz_0_2G13910 and ATTaz_0_2G29660 and ATTaz_0_3G30370 and ATTaz_0_3G46400 and ATTaz_0_4G28460 and AtCg00070 and AtCg00080 and AtCg00220 and AtCg00300 and AtCg00550 and AtCg00560 and AtCg00570 and AtCg00580 and AtCg00690 and AtCg00700) or (ATTaz_0_CG10190 and ATTaz_0_CG10310 and ATTaz_0_CG10360 and ATTaz_0_CG10990 and ATTaz_0_CG11000 and ATTaz_0_1G15460 and ATTaz_0_1G42060 and ATTaz_0_1G59500 and ATTaz_0_1G70150 and ATTaz_0_2G13910 and ATTaz_0_2G29660 and ATTaz_0_3G30370 and ATTaz_0_3G46400 and ATTaz_0_4G28460 and AtCg00070 and AtCg00080 and AtCg00220 and AtCg00300 and AtCg00550 and AtCg00560 and AtCg00570 and AtCg00580 and AtCg00690 and AtCg00700) or (ATTaz_0_CG10110 and ATTaz_0_CG10310 and ATTaz_0_CG10360 and ATTaz_0_CG10990 and ATTaz_0_CG11080 and ATTaz_0_1G15460 and ATTaz_0_1G42060 and ATTaz_0_1G59500 and ATTaz_0_1G70150 and ATTaz_0_2G13910 and ATTaz_0_2G29660 and ATTaz_0_3G30370 and ATTaz_0_3G46400 and ATTaz_0_4G28460 and AtCg00070 and AtCg00080 and AtCg00220 and AtCg00300 and AtCg00550 and AtCg00560 and AtCg00570 and AtCg00580 and AtCg00690 and AtCg00700) or (ATTaz_0_CG10190 and ATTaz_0_CG10310 and ATTaz_0_CG10360 and ATTaz_0_CG10850 and ATTaz_0_CG11080 and ATTaz_0_1G15460 and ATTaz_0_1G42060 and ATTaz_0_1G59500 and ATTaz_0_1G70150 and ATTaz_0_2G13910 and ATTaz_0_2G29660 and ATTaz_0_3G30370 and ATTaz_0_3G46400 and ATTaz_0_4G28460 and AtCg00070 and AtCg00080 and AtCg00220 and AtCg00300 and AtCg00550 and AtCg00560 and AtCg00570 and AtCg00580 and AtCg00690 and AtCg00700) or (ATTaz_0_CG10190 and ATTaz_0_CG10250 and ATTaz_0_CG10360 and ATTaz_0_CG10990 and ATTaz_0_CG11000 and ATTaz_0_1G15460 and ATTaz_0_1G42060 and ATTaz_0_1G59500 and ATTaz_0_1G70150 and ATTaz_0_2G13910 and ATTaz_0_2G29660 and ATTaz_0_3G30370 and ATTaz_0_3G46400 and ATTaz_0_4G28460 and AtCg00070 and AtCg00080 and AtCg00220 and AtCg00300 and AtCg00550 and AtCg00560 and AtCg00570 and AtCg00580 and AtCg00690 and AtCg00700) or (ATTaz_0_CG10110 and ATTaz_0_CG10250 and ATTaz_0_CG10360 and ATTaz_0_CG10990 and ATTaz_0_CG11080 and ATTaz_0_1G15460 and ATTaz_0_1G42060 and ATTaz_0_1G59500 and ATTaz_0_1G70150 and ATTaz_0_2G13910 and ATTaz_0_2G29660 and ATTaz_0_3G30370 and ATTaz_0_3G46400 and ATTaz_0_4G28460 and AtCg00070 and AtCg00080 and AtCg00220 and AtCg00300 and AtCg00550 and AtCg00560 and AtCg00570 and AtCg00580 and AtCg00690 and AtCg00700) or (ATTaz_0_CG10050 and ATTaz_0_CG10310 and ATTaz_0_CG10360 and ATTaz_0_CG10990 and ATTaz_0_CG11080 and ATTaz_0_1G15460 and ATTaz_0_1G42060 and ATTaz_0_1G59500 and ATTaz_0_1G70150 and ATTaz_0_2G13910 and ATTaz_0_2G29660 and ATTaz_0_3G30370 and ATTaz_0_3G46400 and ATTaz_0_4G28460 and AtCg00070 and AtCg00080 and AtCg00220 and AtCg00300 and AtCg00550 and AtCg00560 and AtCg00570 and AtCg00580 and AtCg00690 and AtCg00700) or (ATTaz_0_CG10110 and ATTaz_0_CG10310 and ATTaz_0_CG10360 and ATTaz_0_CG10990 and ATTaz_0_CG11000 and ATTaz_0_1G15460 and ATTaz_0_1G42060 and ATTaz_0_1G59500 and ATTaz_0_1G70150 and ATTaz_0_2G13910 and ATTaz_0_2G29660 and ATTaz_0_3G30370 and ATTaz_0_3G46400 and ATTaz_0_4G28460 and AtCg00070 and AtCg00080 and AtCg00220 and AtCg00300 and AtCg00550 and AtCg00560 and AtCg00570 and AtCg00580 and AtCg00690 and AtCg00700) or (ATTaz_0_CG10190 and ATTaz_0_CG10250 and ATTaz_0_CG10360 and ATTaz_0_CG10850 and ATTaz_0_CG11080 and ATTaz_0_1G15460 and ATTaz_0_1G42060 and ATTaz_0_1G59500 and ATTaz_0_1G70150 and ATTaz_0_2G13910 and ATTaz_0_2G29660 and ATTaz_0_3G30370 and ATTaz_0_3G46400 and ATTaz_0_4G28460 and AtCg00070 and AtCg00080 and AtCg00220 and AtCg00300 and AtCg00550 and AtCg00560 and AtCg00570 and AtCg00580 and AtCg00690 and AtCg00700) or (ATTaz_0_CG10050 and ATTaz_0_CG10250 and ATTaz_0_CG10360 and ATTaz_0_CG10990 and ATTaz_0_CG11080 and ATTaz_0_1G15460 and ATTaz_0_1G42060 and ATTaz_0_1G59500 and ATTaz_0_1G70150 and ATTaz_0_2G13910 and ATTaz_0_2G29660 and ATTaz_0_3G30370 and ATTaz_0_3G46400 and ATTaz_0_4G28460 and AtCg00070 and AtCg00080 and AtCg00220 and AtCg00300 and AtCg00550 and AtCg00560 and AtCg00570 and AtCg00580 and AtCg00690 and AtCg00700) or (ATTaz_0_CG10190 and ATTaz_0_CG10310 and ATTaz_0_CG10360 and ATTaz_0_CG10860 and ATTaz_0_CG10990 and ATTaz_0_1G15460 and ATTaz_0_1G42060 and ATTaz_0_1G59500 and ATTaz_0_1G70150 and ATTaz_0_2G13910 and ATTaz_0_2G29660 and ATTaz_0_3G30370 and ATTaz_0_3G46400 and ATTaz_0_4G28460 and AtCg00070 and AtCg00080 and AtCg00220 and AtCg00300 and AtCg00550 and AtCg00560 and AtCg00570 and AtCg00580 and AtCg00690 and AtCg00700) or (ATTaz_0_CG10190 and ATTaz_0_CG10310 and ATTaz_0_CG10360 and ATTaz_0_CG10850 and ATTaz_0_CG11000 and ATTaz_0_1G15460 and ATTaz_0_1G42060 and ATTaz_0_1G59500 and ATTaz_0_1G70150 and ATTaz_0_2G13910 and ATTaz_0_2G29660 and ATTaz_0_3G30370 and ATTaz_0_3G46400 and ATTaz_0_4G28460 and AtCg00070 and AtCg00080 and AtCg00220 and AtCg00300 and AtCg00550 and AtCg00560 and AtCg00570 and AtCg00580 and AtCg00690 and AtCg00700) or (ATTaz_0_CG10110 and ATTaz_0_CG10310 and ATTaz_0_CG10360 and ATTaz_0_CG10850 and ATTaz_0_CG11080 and ATTaz_0_1G15460 and ATTaz_0_1G42060 and ATTaz_0_1G59500 and ATTaz_0_1G70150 and ATTaz_0_2G13910 and ATTaz_0_2G29660 and ATTaz_0_3G30370 and ATTaz_0_3G46400 and ATTaz_0_4G28460 and AtCg00070 and AtCg00080 and AtCg00220 and AtCg00300 and AtCg00550 and AtCg00560 and AtCg00570 and AtCg00580 and AtCg00690 and AtCg00700) or (ATTaz_0_CG10110 and ATTaz_0_CG10250 and ATTaz_0_CG10360 and ATTaz_0_CG10990 and ATTaz_0_CG11000 and ATTaz_0_1G15460 and ATTaz_0_1G42060 and ATTaz_0_1G59500 and ATTaz_0_1G70150 and ATTaz_0_2G13910 and ATTaz_0_2G29660 and ATTaz_0_3G30370 and ATTaz_0_3G46400 and ATTaz_0_4G28460 and AtCg00070 and AtCg00080 and AtCg00220 and AtCg00300 and AtCg00550 and AtCg00560 and AtCg00570 and AtCg00580 and AtCg00690 and AtCg00700) or (ATTaz_0_CG10050 and ATTaz_0_CG10310 and ATTaz_0_CG10360 and ATTaz_0_CG10990 and ATTaz_0_CG11000 and ATTaz_0_1G15460 and ATTaz_0_1G42060 and ATTaz_0_1G59500 and ATTaz_0_1G70150 and ATTaz_0_2G13910 and ATTaz_0_2G29660 and ATTaz_0_3G30370 and ATTaz_0_3G46400 and ATTaz_0_4G28460 and AtCg00070 and AtCg00080 and AtCg00220 and AtCg00300 and AtCg00550 and AtCg00560 and AtCg00570 and AtCg00580 and AtCg00690 and AtCg00700) or (ATTaz_0_CG10190 and ATTaz_0_CG10250 and ATTaz_0_CG10360 and ATTaz_0_CG10860 and ATTaz_0_CG10990 and ATTaz_0_1G15460 and ATTaz_0_1G42060 and ATTaz_0_1G59500 and ATTaz_0_1G70150 and ATTaz_0_2G13910 and ATTaz_0_2G29660 and ATTaz_0_3G30370 and ATTaz_0_3G46400 and ATTaz_0_4G28460 and AtCg00070 and AtCg00080 and AtCg00220 and AtCg00300 and AtCg00550 and AtCg00560 and AtCg00570 and AtCg00580 and AtCg00690 and AtCg00700) or (ATTaz_0_CG10190 and ATTaz_0_CG10250 and ATTaz_0_CG10360 and ATTaz_0_CG10850 and ATTaz_0_CG11000 and ATTaz_0_1G15460 and ATTaz_0_1G42060 and ATTaz_0_1G59500 and ATTaz_0_1G70150 and ATTaz_0_2G13910 and ATTaz_0_2G29660 and ATTaz_0_3G30370 and ATTaz_0_3G46400 and ATTaz_0_4G28460 and AtCg00070 and AtCg00080 and AtCg00220 and AtCg00300 and AtCg00550 and AtCg00560 and AtCg00570 and AtCg00580 and AtCg00690 and AtCg00700) or (ATTaz_0_CG10110 and ATTaz_0_CG10250 and ATTaz_0_CG10360 and ATTaz_0_CG10850 and ATTaz_0_CG11080 and ATTaz_0_1G15460 and ATTaz_0_1G42060 and ATTaz_0_1G59500 and ATTaz_0_1G70150 and ATTaz_0_2G13910 and ATTaz_0_2G29660 and ATTaz_0_3G30370 and ATTaz_0_3G46400 and ATTaz_0_4G28460 and AtCg00070 and AtCg00080 and AtCg00220 and AtCg00300 and AtCg00550 and AtCg00560 and AtCg00570 and AtCg00580 and AtCg00690 and AtCg00700) or (ATTaz_0_CG10050 and ATTaz_0_CG10310 and ATTaz_0_CG10360 and ATTaz_0_CG10850 and ATTaz_0_CG11080 and ATTaz_0_1G15460 and ATTaz_0_1G42060 and ATTaz_0_1G59500 and ATTaz_0_1G70150 and ATTaz_0_2G13910 and ATTaz_0_2G29660 and ATTaz_0_3G30370 and ATTaz_0_3G46400 and ATTaz_0_4G28460 and AtCg00070 and AtCg00080 and AtCg00220 and AtCg00300 and AtCg00550 and AtCg00560 and AtCg00570 and AtCg00580 and AtCg00690 and AtCg00700) or (ATTaz_0_CG10050 and ATTaz_0_CG10250 and ATTaz_0_CG10360 and ATTaz_0_CG10990 and ATTaz_0_CG11000 and ATTaz_0_1G15460 and ATTaz_0_1G42060 and ATTaz_0_1G59500 and ATTaz_0_1G70150 and ATTaz_0_2G13910 and ATTaz_0_2G29660 and ATTaz_0_3G30370 and ATTaz_0_3G46400 and ATTaz_0_4G28460 and AtCg00070 and AtCg00080 and AtCg00220 and AtCg00300 and AtCg00550 and AtCg00560 and AtCg00570 and AtCg00580 and AtCg00690 and AtCg00700) or (ATTaz_0_CG10190 and ATTaz_0_CG10310 and ATTaz_0_CG10360 and ATTaz_0_CG10700 and ATTaz_0_CG11080 and ATTaz_0_1G15460 and ATTaz_0_1G42060 and ATTaz_0_1G59500 and ATTaz_0_1G70150 and ATTaz_0_2G13910 and ATTaz_0_2G29660 and ATTaz_0_3G30370 and ATTaz_0_3G46400 and ATTaz_0_4G28460 and AtCg00070 and AtCg00080 and AtCg00220 and AtCg00300 and AtCg00550 and AtCg00560 and AtCg00570 and AtCg00580 and AtCg00690 and AtCg00700) or (ATTaz_0_CG10110 and ATTaz_0_CG10310 and ATTaz_0_CG10360 and ATTaz_0_CG10860 and ATTaz_0_CG10990 and ATTaz_0_1G15460 and ATTaz_0_1G42060 and ATTaz_0_1G59500 and ATTaz_0_1G70150 and ATTaz_0_2G13910 and ATTaz_0_2G29660 and ATTaz_0_3G30370 and ATTaz_0_3G46400 and ATTaz_0_4G28460 and AtCg00070 and AtCg00080 and AtCg00220 and AtCg00300 and AtCg00550 and AtCg00560 and AtCg00570 and AtCg00580 and AtCg00690 and AtCg00700) or (ATTaz_0_CG10110 and ATTaz_0_CG10310 and ATTaz_0_CG10360 and ATTaz_0_CG10850 and ATTaz_0_CG11000 and ATTaz_0_1G15460 and ATTaz_0_1G42060 and ATTaz_0_1G59500 and ATTaz_0_1G70150 and ATTaz_0_2G13910 and ATTaz_0_2G29660 and ATTaz_0_3G30370 and ATTaz_0_3G46400 and ATTaz_0_4G28460 and AtCg00070 and AtCg00080 and AtCg00220 and AtCg00300 and AtCg00550 and AtCg00560 and AtCg00570 and AtCg00580 and AtCg00690 and AtCg00700) or (ATTaz_0_CG10050 and ATTaz_0_CG10250 and ATTaz_0_CG10360 and ATTaz_0_CG10850 and ATTaz_0_CG11080 and ATTaz_0_1G15460 and ATTaz_0_1G42060 and ATTaz_0_1G59500 and ATTaz_0_1G70150 and ATTaz_0_2G13910 and ATTaz_0_2G29660 and ATTaz_0_3G30370 and ATTaz_0_3G46400 and ATTaz_0_4G28460 and AtCg00070 and AtCg00080 and AtCg00220 and AtCg00300 and AtCg00550 and AtCg00560 and AtCg00570 and AtCg00580 and AtCg00690 and AtCg00700) or (ATTaz_0_CG10190 and ATTaz_0_CG10250 and ATTaz_0_CG10360 and ATTaz_0_CG10700 and ATTaz_0_CG11080 and ATTaz_0_1G15460 and ATTaz_0_1G42060 and ATTaz_0_1G59500 and ATTaz_0_1G70150 and ATTaz_0_2G13910 and ATTaz_0_2G29660 and ATTaz_0_3G30370 and ATTaz_0_3G46400 and ATTaz_0_4G28460 and AtCg00070 and AtCg00080 and AtCg00220 and AtCg00300 and AtCg00550 and AtCg00560 and AtCg00570 and AtCg00580 and AtCg00690 and AtCg00700) or (ATTaz_0_CG10190 and ATTaz_0_CG10310 and ATTaz_0_CG10360 and ATTaz_0_CG10850 and ATTaz_0_CG10860 and ATTaz_0_1G15460 and ATTaz_0_1G42060 and ATTaz_0_1G59500 and ATTaz_0_1G70150 and ATTaz_0_2G13910 and ATTaz_0_2G29660 and ATTaz_0_3G30370 and ATTaz_0_3G46400 and ATTaz_0_4G28460 and AtCg00070 and AtCg00080 and AtCg00220 and AtCg00300 and AtCg00550 and AtCg00560 and AtCg00570 and AtCg00580 and AtCg00690 and AtCg00700) or (ATTaz_0_CG10110 and ATTaz_0_CG10250 and ATTaz_0_CG10360 and ATTaz_0_CG10860 and ATTaz_0_CG10990 and ATTaz_0_1G15460 and ATTaz_0_1G42060 and ATTaz_0_1G59500 and ATTaz_0_1G70150 and ATTaz_0_2G13910 and ATTaz_0_2G29660 and ATTaz_0_3G30370 and ATTaz_0_3G46400 and ATTaz_0_4G28460 and AtCg00070 and AtCg00080 and AtCg00220 and AtCg00300 and AtCg00550 and AtCg00560 and AtCg00570 and AtCg00580 and AtCg00690 and AtCg00700) or (ATTaz_0_CG10110 and ATTaz_0_CG10250 and ATTaz_0_CG10360 and ATTaz_0_CG10850 and ATTaz_0_CG11000 and ATTaz_0_1G15460 and ATTaz_0_1G42060 and ATTaz_0_1G59500 and ATTaz_0_1G70150 and ATTaz_0_2G13910 and ATTaz_0_2G29660 and ATTaz_0_3G30370 and ATTaz_0_3G46400 and ATTaz_0_4G28460 and AtCg00070 and AtCg00080 and AtCg00220 and AtCg00300 and AtCg00550 and AtCg00560 and AtCg00570 and AtCg00580 and AtCg00690 and AtCg00700) or (ATTaz_0_CG10050 and ATTaz_0_CG10310 and ATTaz_0_CG10360 and ATTaz_0_CG10860 and ATTaz_0_CG10990 and ATTaz_0_1G15460 and ATTaz_0_1G42060 and ATTaz_0_1G59500 and ATTaz_0_1G70150 and ATTaz_0_2G13910 and ATTaz_0_2G29660 and ATTaz_0_3G30370 and ATTaz_0_3G46400 and ATTaz_0_4G28460 and AtCg00070 and AtCg00080 and AtCg00220 and AtCg00300 and AtCg00550 and AtCg00560 and AtCg00570 and AtCg00580 and AtCg00690 and AtCg00700) or (ATTaz_0_CG10050 and ATTaz_0_CG10310 and ATTaz_0_CG10360 and ATTaz_0_CG10850 and ATTaz_0_CG11000 and ATTaz_0_1G15460 and ATTaz_0_1G42060 and ATTaz_0_1G59500 and ATTaz_0_1G70150 and ATTaz_0_2G13910 and ATTaz_0_2G29660 and ATTaz_0_3G30370 and ATTaz_0_3G46400 and ATTaz_0_4G28460 and AtCg00070 and AtCg00080 and AtCg00220 and AtCg00300 and AtCg00550 and AtCg00560 and AtCg00570 and AtCg00580 and AtCg00690 and AtCg00700) or (ATTaz_0_CG10190 and ATTaz_0_CG10310 and ATTaz_0_CG10360 and ATTaz_0_CG10710 and ATTaz_0_CG10990 and ATTaz_0_1G15460 and ATTaz_0_1G42060 and ATTaz_0_1G59500 and ATTaz_0_1G70150 and ATTaz_0_2G13910 and ATTaz_0_2G29660 and ATTaz_0_3G30370 and ATTaz_0_3G46400 and ATTaz_0_4G28460 and AtCg00070 and AtCg00080 and AtCg00220 and AtCg00300 and AtCg00550 and AtCg00560 and AtCg00570 and AtCg00580 and AtCg00690 and AtCg00700) or (ATTaz_0_CG10190 and ATTaz_0_CG10310 and ATTaz_0_CG10360 and ATTaz_0_CG10700 and ATTaz_0_CG11000 and ATTaz_0_1G15460 and ATTaz_0_1G42060 and ATTaz_0_1G59500 and ATTaz_0_1G70150 and ATTaz_0_2G13910 and ATTaz_0_2G29660 and ATTaz_0_3G30370 and ATTaz_0_3G46400 and ATTaz_0_4G28460 and AtCg00070 and AtCg00080 and AtCg00220 and AtCg00300 and AtCg00550 and AtCg00560 and AtCg00570 and AtCg00580 and AtCg00690 and AtCg00700) or (ATTaz_0_CG10110 and ATTaz_0_CG10310 and ATTaz_0_CG10360 and ATTaz_0_CG10700 and ATTaz_0_CG11080 and ATTaz_0_1G15460 and ATTaz_0_1G42060 and ATTaz_0_1G59500 and ATTaz_0_1G70150 and ATTaz_0_2G13910 and ATTaz_0_2G29660 and ATTaz_0_3G30370 and ATTaz_0_3G46400 and ATTaz_0_4G28460 and AtCg00070 and AtCg00080 and AtCg00220 and AtCg00300 and AtCg00550 and AtCg00560 and AtCg00570 and AtCg00580 and AtCg00690 and AtCg00700) or (ATTaz_0_CG10190 and ATTaz_0_CG10250 and ATTaz_0_CG10360 and ATTaz_0_CG10850 and ATTaz_0_CG10860 and ATTaz_0_1G15460 and ATTaz_0_1G42060 and ATTaz_0_1G59500 and ATTaz_0_1G70150 and ATTaz_0_2G13910 and ATTaz_0_2G29660 and ATTaz_0_3G30370 and ATTaz_0_3G46400 and ATTaz_0_4G28460 and AtCg00070 and AtCg00080 and AtCg00220 and AtCg00300 and AtCg00550 and AtCg00560 and AtCg00570 and AtCg00580 and AtCg00690 and AtCg00700) or (ATTaz_0_CG10050 and ATTaz_0_CG10250 and ATTaz_0_CG10360 and ATTaz_0_CG10860 and ATTaz_0_CG10990 and ATTaz_0_1G15460 and ATTaz_0_1G42060 and ATTaz_0_1G59500 and ATTaz_0_1G70150 and ATTaz_0_2G13910 and ATTaz_0_2G29660 and ATTaz_0_3G30370 and ATTaz_0_3G46400 and ATTaz_0_4G28460 and AtCg00070 and AtCg00080 and AtCg00220 and AtCg00300 and AtCg00550 and AtCg00560 and AtCg00570 and AtCg00580 and AtCg00690 and AtCg00700) or (ATTaz_0_CG10050 and ATTaz_0_CG10250 and ATTaz_0_CG10360 and ATTaz_0_CG10850 and ATTaz_0_CG11000 and ATTaz_0_1G15460 and ATTaz_0_1G42060 and ATTaz_0_1G59500 and ATTaz_0_1G70150 and ATTaz_0_2G13910 and ATTaz_0_2G29660 and ATTaz_0_3G30370 and ATTaz_0_3G46400 and ATTaz_0_4G28460 and AtCg00070 and AtCg00080 and AtCg00220 and AtCg00300 and AtCg00550 and AtCg00560 and AtCg00570 and AtCg00580 and AtCg00690 and AtCg00700) or (ATTaz_0_CG10190 and ATTaz_0_CG10310 and ATTaz_0_CG10360 and ATTaz_0_CG10560 and ATTaz_0_CG11080 and ATTaz_0_1G15460 and ATTaz_0_1G42060 and ATTaz_0_1G59500 and ATTaz_0_1G70150 and ATTaz_0_2G13910 and ATTaz_0_2G29660 and ATTaz_0_3G30370 and ATTaz_0_3G46400 and ATTaz_0_4G28460 and AtCg00070 and AtCg00080 and AtCg00220 and AtCg00300 and AtCg00550 and AtCg00560 and AtCg00570 and AtCg00580 and AtCg00690 and AtCg00700) or (ATTaz_0_CG10190 and ATTaz_0_CG10250 and ATTaz_0_CG10360 and ATTaz_0_CG10710 and ATTaz_0_CG10990 and ATTaz_0_1G15460 and ATTaz_0_1G42060 and ATTaz_0_1G59500 and ATTaz_0_1G70150 and ATTaz_0_2G13910 and ATTaz_0_2G29660 and ATTaz_0_3G30370 and ATTaz_0_3G46400 and ATTaz_0_4G28460 and AtCg00070 and AtCg00080 and AtCg00220 and AtCg00300 and AtCg00550 and AtCg00560 and AtCg00570 and AtCg00580 and AtCg00690 and AtCg00700) or (ATTaz_0_CG10190 and ATTaz_0_CG10250 and ATTaz_0_CG10360 and ATTaz_0_CG10700 and ATTaz_0_CG11000 and ATTaz_0_1G15460 and ATTaz_0_1G42060 and ATTaz_0_1G59500 and ATTaz_0_1G70150 and ATTaz_0_2G13910 and ATTaz_0_2G29660 and ATTaz_0_3G30370 and ATTaz_0_3G46400 and ATTaz_0_4G28460 and AtCg00070 and AtCg00080 and AtCg00220 and AtCg00300 and AtCg00550 and AtCg00560 and AtCg00570 and AtCg00580 and AtCg00690 and AtCg00700) or (ATTaz_0_CG10110 and ATTaz_0_CG10250 and ATTaz_0_CG10360 and ATTaz_0_CG10700 and ATTaz_0_CG11080 and ATTaz_0_1G15460 and ATTaz_0_1G42060 and ATTaz_0_1G59500 and ATTaz_0_1G70150 and ATTaz_0_2G13910 and ATTaz_0_2G29660 and ATTaz_0_3G30370 and ATTaz_0_3G46400 and ATTaz_0_4G28460 and AtCg00070 and AtCg00080 and AtCg00220 and AtCg00300 and AtCg00550 and AtCg00560 and AtCg00570 and AtCg00580 and AtCg00690 and AtCg00700) or (ATTaz_0_CG10050 and ATTaz_0_CG10310 and ATTaz_0_CG10360 and ATTaz_0_CG10700 and ATTaz_0_CG11080 and ATTaz_0_1G15460 and ATTaz_0_1G42060 and ATTaz_0_1G59500 and ATTaz_0_1G70150 and ATTaz_0_2G13910 and ATTaz_0_2G29660 and ATTaz_0_3G30370 and ATTaz_0_3G46400 and ATTaz_0_4G28460 and AtCg00070 and AtCg00080 and AtCg00220 and AtCg00300 and AtCg00550 and AtCg00560 and AtCg00570 and AtCg00580 and AtCg00690 and AtCg00700) or (ATTaz_0_CG10110 and ATTaz_0_CG10310 and ATTaz_0_CG10360 and ATTaz_0_CG10850 and ATTaz_0_CG10860 and ATTaz_0_1G15460 and ATTaz_0_1G42060 and ATTaz_0_1G59500 and ATTaz_0_1G70150 and ATTaz_0_2G13910 and ATTaz_0_2G29660 and ATTaz_0_3G30370 and ATTaz_0_3G46400 and ATTaz_0_4G28460 and AtCg00070 and AtCg00080 and AtCg00220 and AtCg00300 and AtCg00550 and AtCg00560 and AtCg00570 and AtCg00580 and AtCg00690 and AtCg00700) or (ATTaz_0_CG10110 and ATTaz_0_CG10310 and ATTaz_0_CG10360 and ATTaz_0_CG10710 and ATTaz_0_CG10990 and ATTaz_0_1G15460 and ATTaz_0_1G42060 and ATTaz_0_1G59500 and ATTaz_0_1G70150 and ATTaz_0_2G13910 and ATTaz_0_2G29660 and ATTaz_0_3G30370 and ATTaz_0_3G46400 and ATTaz_0_4G28460 and AtCg00070 and AtCg00080 and AtCg00220 and AtCg00300 and AtCg00550 and AtCg00560 and AtCg00570 and AtCg00580 and AtCg00690 and AtCg00700) or (ATTaz_0_CG10110 and ATTaz_0_CG10310 and ATTaz_0_CG10360 and ATTaz_0_CG10700 and ATTaz_0_CG11000 and ATTaz_0_1G15460 and ATTaz_0_1G42060 and ATTaz_0_1G59500 and ATTaz_0_1G70150 and ATTaz_0_2G13910 and ATTaz_0_2G29660 and ATTaz_0_3G30370 and ATTaz_0_3G46400 and ATTaz_0_4G28460 and AtCg00070 and AtCg00080 and AtCg00220 and AtCg00300 and AtCg00550 and AtCg00560 and AtCg00570 and AtCg00580 and AtCg00690 and AtCg00700) or (ATTaz_0_CG10190 and ATTaz_0_CG10250 and ATTaz_0_CG10360 and ATTaz_0_CG10560 and ATTaz_0_CG11080 and ATTaz_0_1G15460 and ATTaz_0_1G42060 and ATTaz_0_1G59500 and ATTaz_0_1G70150 and ATTaz_0_2G13910 and ATTaz_0_2G29660 and ATTaz_0_3G30370 and ATTaz_0_3G46400 and ATTaz_0_4G28460 and AtCg00070 and AtCg00080 and AtCg00220 and AtCg00300 and AtCg00550 and AtCg00560 and AtCg00570 and AtCg00580 and AtCg00690 and AtCg00700) or (ATTaz_0_CG10050 and ATTaz_0_CG10250 and ATTaz_0_CG10360 and ATTaz_0_CG10700 and ATTaz_0_CG11080 and ATTaz_0_1G15460 and ATTaz_0_1G42060 and ATTaz_0_1G59500 and ATTaz_0_1G70150 and ATTaz_0_2G13910 and ATTaz_0_2G29660 and ATTaz_0_3G30370 and ATTaz_0_3G46400 and ATTaz_0_4G28460 and AtCg00070 and AtCg00080 and AtCg00220 and AtCg00300 and AtCg00550 and AtCg00560 and AtCg00570 and AtCg00580 and AtCg00690 and AtCg00700) or (ATTaz_0_CG10110 and ATTaz_0_CG10250 and ATTaz_0_CG10360 and ATTaz_0_CG10850 and ATTaz_0_CG10860 and ATTaz_0_1G15460 and ATTaz_0_1G42060 and ATTaz_0_1G59500 and ATTaz_0_1G70150 and ATTaz_0_2G13910 and ATTaz_0_2G29660 and ATTaz_0_3G30370 and ATTaz_0_3G46400 and ATTaz_0_4G28460 and AtCg00070 and AtCg00080 and AtCg00220 and AtCg00300 and AtCg00550 and AtCg00560 and AtCg00570 and AtCg00580 and AtCg00690 and AtCg00700) or (ATTaz_0_CG10050 and ATTaz_0_CG10310 and ATTaz_0_CG10360 and ATTaz_0_CG10850 and ATTaz_0_CG10860 and ATTaz_0_1G15460 and ATTaz_0_1G42060 and ATTaz_0_1G59500 and ATTaz_0_1G70150 and ATTaz_0_2G13910 and ATTaz_0_2G29660 and ATTaz_0_3G30370 and ATTaz_0_3G46400 and ATTaz_0_4G28460 and AtCg00070 and AtCg00080 and AtCg00220 and AtCg00300 and AtCg00550 and AtCg00560 and AtCg00570 and AtCg00580 and AtCg00690 and AtCg00700) or (ATTaz_0_CG10190 and ATTaz_0_CG10310 and ATTaz_0_CG10360 and ATTaz_0_CG10710 and ATTaz_0_CG10850 and ATTaz_0_1G15460 and ATTaz_0_1G42060 and ATTaz_0_1G59500 and ATTaz_0_1G70150 and ATTaz_0_2G13910 and ATTaz_0_2G29660 and ATTaz_0_3G30370 and ATTaz_0_3G46400 and ATTaz_0_4G28460 and AtCg00070 and AtCg00080 and AtCg00220 and AtCg00300 and AtCg00550 and AtCg00560 and AtCg00570 and AtCg00580 and AtCg00690 and AtCg00700) or (ATTaz_0_CG10190 and ATTaz_0_CG10310 and ATTaz_0_CG10360 and ATTaz_0_CG10700 and ATTaz_0_CG10860 and ATTaz_0_1G15460 and ATTaz_0_1G42060 and ATTaz_0_1G59500 and ATTaz_0_1G70150 and ATTaz_0_2G13910 and ATTaz_0_2G29660 and ATTaz_0_3G30370 and ATTaz_0_3G46400 and ATTaz_0_4G28460 and AtCg00070 and AtCg00080 and AtCg00220 and AtCg00300 and AtCg00550 and AtCg00560 and AtCg00570 and AtCg00580 and AtCg00690 and AtCg00700) or (ATTaz_0_CG10190 and ATTaz_0_CG10310 and ATTaz_0_CG10360 and ATTaz_0_CG10570 and ATTaz_0_CG10990 and ATTaz_0_1G15460 and ATTaz_0_1G42060 and ATTaz_0_1G59500 and ATTaz_0_1G70150 and ATTaz_0_2G13910 and ATTaz_0_2G29660 and ATTaz_0_3G30370 and ATTaz_0_3G46400 and ATTaz_0_4G28460 and AtCg00070 and AtCg00080 and AtCg00220 and AtCg00300 and AtCg00550 and AtCg00560 and AtCg00570 and AtCg00580 and AtCg00690 and AtCg00700) or (ATTaz_0_CG10190 and ATTaz_0_CG10310 and ATTaz_0_CG10360 and ATTaz_0_CG10560 and ATTaz_0_CG11000 and ATTaz_0_1G15460 and ATTaz_0_1G42060 and ATTaz_0_1G59500 and ATTaz_0_1G70150 and ATTaz_0_2G13910 and ATTaz_0_2G29660 and ATTaz_0_3G30370 and ATTaz_0_3G46400 and ATTaz_0_4G28460 and AtCg00070 and AtCg00080 and AtCg00220 and AtCg00300 and AtCg00550 and AtCg00560 and AtCg00570 and AtCg00580 and AtCg00690 and AtCg00700) or (ATTaz_0_CG10110 and ATTaz_0_CG10310 and ATTaz_0_CG10360 and ATTaz_0_CG10560 and ATTaz_0_CG11080 and ATTaz_0_1G15460 and ATTaz_0_1G42060 and ATTaz_0_1G59500 and ATTaz_0_1G70150 and ATTaz_0_2G13910 and ATTaz_0_2G29660 and ATTaz_0_3G30370 and ATTaz_0_3G46400 and ATTaz_0_4G28460 and AtCg00070 and AtCg00080 and AtCg00220 and AtCg00300 and AtCg00550 and AtCg00560 and AtCg00570 and AtCg00580 and AtCg00690 and AtCg00700) or (ATTaz_0_CG10110 and ATTaz_0_CG10250 and ATTaz_0_CG10360 and ATTaz_0_CG10710 and ATTaz_0_CG10990 and ATTaz_0_1G15460 and ATTaz_0_1G42060 and ATTaz_0_1G59500 and ATTaz_0_1G70150 and ATTaz_0_2G13910 and ATTaz_0_2G29660 and ATTaz_0_3G30370 and ATTaz_0_3G46400 and ATTaz_0_4G28460 and AtCg00070 and AtCg00080 and AtCg00220 and AtCg00300 and AtCg00550 and AtCg00560 and AtCg00570 and AtCg00580 and AtCg00690 and AtCg00700) or (ATTaz_0_CG10110 and ATTaz_0_CG10250 and ATTaz_0_CG10360 and ATTaz_0_CG10700 and ATTaz_0_CG11000 and ATTaz_0_1G15460 and ATTaz_0_1G42060 and ATTaz_0_1G59500 and ATTaz_0_1G70150 and ATTaz_0_2G13910 and ATTaz_0_2G29660 and ATTaz_0_3G30370 and ATTaz_0_3G46400 and ATTaz_0_4G28460 and AtCg00070 and AtCg00080 and AtCg00220 and AtCg00300 and AtCg00550 and AtCg00560 and AtCg00570 and AtCg00580 and AtCg00690 and AtCg00700) or (ATTaz_0_CG10050 and ATTaz_0_CG10310 and ATTaz_0_CG10360 and ATTaz_0_CG10710 and ATTaz_0_CG10990 and ATTaz_0_1G15460 and ATTaz_0_1G42060 and ATTaz_0_1G59500 and ATTaz_0_1G70150 and ATTaz_0_2G13910 and ATTaz_0_2G29660 and ATTaz_0_3G30370 and ATTaz_0_3G46400 and ATTaz_0_4G28460 and AtCg00070 and AtCg00080 and AtCg00220 and AtCg00300 and AtCg00550 and AtCg00560 and AtCg00570 and AtCg00580 and AtCg00690 and AtCg00700) or (ATTaz_0_CG10050 and ATTaz_0_CG10310 and ATTaz_0_CG10360 and ATTaz_0_CG10700 and ATTaz_0_CG11000 and ATTaz_0_1G15460 and ATTaz_0_1G42060 and ATTaz_0_1G59500 and ATTaz_0_1G70150 and ATTaz_0_2G13910 and ATTaz_0_2G29660 and ATTaz_0_3G30370 and ATTaz_0_3G46400 and ATTaz_0_4G28460 and AtCg00070 and AtCg00080 and AtCg00220 and AtCg00300 and AtCg00550 and AtCg00560 and AtCg00570 and AtCg00580 and AtCg00690 and AtCg00700) or (ATTaz_0_CG10050 and ATTaz_0_CG10250 and ATTaz_0_CG10360 and ATTaz_0_CG10850 and ATTaz_0_CG10860 and ATTaz_0_1G15460 and ATTaz_0_1G42060 and ATTaz_0_1G59500 and ATTaz_0_1G70150 and ATTaz_0_2G13910 and ATTaz_0_2G29660 and ATTaz_0_3G30370 and ATTaz_0_3G46400 and ATTaz_0_4G28460 and AtCg00070 and AtCg00080 and AtCg00220 and AtCg00300 and AtCg00550 and AtCg00560 and AtCg00570 and AtCg00580 and AtCg00690 and AtCg00700) or (ATTaz_0_CG10190 and ATTaz_0_CG10250 and ATTaz_0_CG10360 and ATTaz_0_CG10710 and ATTaz_0_CG10850 and ATTaz_0_1G15460 and ATTaz_0_1G42060 and ATTaz_0_1G59500 and ATTaz_0_1G70150 and ATTaz_0_2G13910 and ATTaz_0_2G29660 and ATTaz_0_3G30370 and ATTaz_0_3G46400 and ATTaz_0_4G28460 and AtCg00070 and AtCg00080 and AtCg00220 and AtCg00300 and AtCg00550 and AtCg00560 and AtCg00570 and AtCg00580 and AtCg00690 and AtCg00700) or (ATTaz_0_CG10190 and ATTaz_0_CG10250 and ATTaz_0_CG10360 and ATTaz_0_CG10700 and ATTaz_0_CG10860 and ATTaz_0_1G15460 and ATTaz_0_1G42060 and ATTaz_0_1G59500 and ATTaz_0_1G70150 and ATTaz_0_2G13910 and ATTaz_0_2G29660 and ATTaz_0_3G30370 and ATTaz_0_3G46400 and ATTaz_0_4G28460 and AtCg00070 and AtCg00080 and AtCg00220 and AtCg00300 and AtCg00550 and AtCg00560 and AtCg00570 and AtCg00580 and AtCg00690 and AtCg00700) or (ATTaz_0_CG10190 and ATTaz_0_CG10250 and ATTaz_0_CG10360 and ATTaz_0_CG10570 and ATTaz_0_CG10990 and ATTaz_0_1G15460 and ATTaz_0_1G42060 and ATTaz_0_1G59500 and ATTaz_0_1G70150 and ATTaz_0_2G13910 and ATTaz_0_2G29660 and ATTaz_0_3G30370 and ATTaz_0_3G46400 and ATTaz_0_4G28460 and AtCg00070 and AtCg00080 and AtCg00220 and AtCg00300 and AtCg00550 and AtCg00560 and AtCg00570 and AtCg00580 and AtCg00690 and AtCg00700) or (ATTaz_0_CG10190 and ATTaz_0_CG10250 and ATTaz_0_CG10360 and ATTaz_0_CG10560 and ATTaz_0_CG11000 and ATTaz_0_1G15460 and ATTaz_0_1G42060 and ATTaz_0_1G59500 and ATTaz_0_1G70150 and ATTaz_0_2G13910 and ATTaz_0_2G29660 and ATTaz_0_3G30370 and ATTaz_0_3G46400 and ATTaz_0_4G28460 and AtCg00070 and AtCg00080 and AtCg00220 and AtCg00300 and AtCg00550 and AtCg00560 and AtCg00570 and AtCg00580 and AtCg00690 and AtCg00700) or (ATTaz_0_CG10110 and ATTaz_0_CG10250 and ATTaz_0_CG10360 and ATTaz_0_CG10560 and ATTaz_0_CG11080 and ATTaz_0_1G15460 and ATTaz_0_1G42060 and ATTaz_0_1G59500 and ATTaz_0_1G70150 and ATTaz_0_2G13910 and ATTaz_0_2G29660 and ATTaz_0_3G30370 and ATTaz_0_3G46400 and ATTaz_0_4G28460 and AtCg00070 and AtCg00080 and AtCg00220 and AtCg00300 and AtCg00550 and AtCg00560 and AtCg00570 and AtCg00580 and AtCg00690 and AtCg00700) or (ATTaz_0_CG10050 and ATTaz_0_CG10310 and ATTaz_0_CG10360 and ATTaz_0_CG10560 and ATTaz_0_CG11080 and ATTaz_0_1G15460 and ATTaz_0_1G42060 and ATTaz_0_1G59500 and ATTaz_0_1G70150 and ATTaz_0_2G13910 and ATTaz_0_2G29660 and ATTaz_0_3G30370 and ATTaz_0_3G46400 and ATTaz_0_4G28460 and AtCg00070 and AtCg00080 and AtCg00220 and AtCg00300 and AtCg00550 and AtCg00560 and AtCg00570 and AtCg00580 and AtCg00690 and AtCg00700) or (ATTaz_0_CG10050 and ATTaz_0_CG10250 and ATTaz_0_CG10360 and ATTaz_0_CG10710 and ATTaz_0_CG10990 and ATTaz_0_1G15460 and ATTaz_0_1G42060 and ATTaz_0_1G59500 and ATTaz_0_1G70150 and ATTaz_0_2G13910 and ATTaz_0_2G29660 and ATTaz_0_3G30370 and ATTaz_0_3G46400 and ATTaz_0_4G28460 and AtCg00070 and AtCg00080 and AtCg00220 and AtCg00300 and AtCg00550 and AtCg00560 and AtCg00570 and AtCg00580 and AtCg00690 and AtCg00700) or (ATTaz_0_CG10050 and ATTaz_0_CG10250 and ATTaz_0_CG10360 and ATTaz_0_CG10700 and ATTaz_0_CG11000 and ATTaz_0_1G15460 and ATTaz_0_1G42060 and ATTaz_0_1G59500 and ATTaz_0_1G70150 and ATTaz_0_2G13910 and ATTaz_0_2G29660 and ATTaz_0_3G30370 and ATTaz_0_3G46400 and ATTaz_0_4G28460 and AtCg00070 and AtCg00080 and AtCg00220 and AtCg00300 and AtCg00550 and AtCg00560 and AtCg00570 and AtCg00580 and AtCg00690 and AtCg00700) or (ATTaz_0_CG10110 and ATTaz_0_CG10310 and ATTaz_0_CG10360 and ATTaz_0_CG10710 and ATTaz_0_CG10850 and ATTaz_0_1G15460 and ATTaz_0_1G42060 and ATTaz_0_1G59500 and ATTaz_0_1G70150 and ATTaz_0_2G13910 and ATTaz_0_2G29660 and ATTaz_0_3G30370 and ATTaz_0_3G46400 and ATTaz_0_4G28460 and AtCg00070 and AtCg00080 and AtCg00220 and AtCg00300 and AtCg00550 and AtCg00560 and AtCg00570 and AtCg00580 and AtCg00690 and AtCg00700) or (ATTaz_0_CG10110 and ATTaz_0_CG10310 and ATTaz_0_CG10360 and ATTaz_0_CG10700 and ATTaz_0_CG10860 and ATTaz_0_1G15460 and ATTaz_0_1G42060 and ATTaz_0_1G59500 and ATTaz_0_1G70150 and ATTaz_0_2G13910 and ATTaz_0_2G29660 and ATTaz_0_3G30370 and ATTaz_0_3G46400 and ATTaz_0_4G28460 and AtCg00070 and

Subsystem: Lightreactions